biotin biosynthesis from 8-amino-7-oxononanoate I in an organism or community that the file does not name
Subsystem of bsubtilis (hollowjellyfish0405/GEM-Analysis-gapseq-AlphaGEM-Zebrafish), a genome-scale metabolic model of an organism or community that the file does not name. It holds 3 reactions and 3 genes.

reaction | equation | compartment | EC | gene rule | PMID
rxn02312_c0: S-Adenosyl-L-methionine:8-amino-7-oxononanoate aminotransferase | S-Adenosyl-L-methionine + 8-Amino-7-oxononanoate <-> 7-8-Diaminononanoate + S-Adenosyl-4-methylthio-2-oxobutanoate | cytosol | 2.6.1.62 | sp_P53555_P53555 | -
rxn02277_c0: 7,8-Diaminononanoate:carbon-dioxide cyclo-ligase | CO2 + ATP + 7-8-Diaminononanoate -> Phosphate + 3 H+ + ADP + Dethiobiotin | cytosol | 6.3.3.3 | sp_P53558_P53558 | -
rxn05927_c0: Dethiobiotin:sulfur sulfurtransferase | 2 S-Adenosyl-L-methionine + Dethiobiotin + 2 Reducedferredoxin + S -> 2 L-Methionine + BIOT + 2 Oxidizedferredoxin + 2 5'-Deoxyadenosine | cytosol | 2.8.1.6 | sp_P53557_P53557 | -